model_Tgondii (BioSystemsUM/merlinv4_paper): Pyruvate metabolism
Organism: Toxoplasma gondii ME49
17 reactions and 25 genes.

1. (R)-S-Lactoylglutathione <=> Glutathione + Methylglyoxal, EC 4.4.1.5
   (R)-S-Lactoylglutathione <=> Methylglyoxal + Glutathione  (inside)
   Genes: TGME49_248400

2. (R)-S-Lactoylglutathione + H2O <=> Glutathione + (R)-Lactate, EC 3.1.2.6
   H2O + (R)-S-Lactoylglutathione <=> (R)-Lactate + Glutathione  (inside)
   Genes: TGME49_281630

3. (R)-Lactate + NAD+ <=> Pyruvate + NADH + H+, EC 1.1.1.28
   NAD+ + (R)-Lactate <=> H+ + NADH + Pyruvate  (inside)
   Genes: TGME49_246080

4. ATP + Pyruvate + HCO3- <=> ADP + Orthophosphate + Oxaloacetate, EC 6.4.1.1
   ATP + Pyruvate + HCO3- <=> ADP + Orthophosphate + Oxaloacetate  (inside)
   Genes: TGME49_284190

5. ATP + Oxaloacetate <=> ADP + Phosphoenolpyruvate + CO2, EC 4.1.1.49
   ATP + Oxaloacetate <=> Phosphoenolpyruvate + ADP + CO2  (inside)
   Genes: TGME49_289930 or TGME49_289650

6. ATP + Pyruvate <=> ADP + Phosphoenolpyruvate, EC 2.7.1.40
   ATP + Pyruvate <=> Phosphoenolpyruvate + ADP  (inside)
   Genes: PYKII or PYKI

7. (S)-Malate + NAD+ <=> Oxaloacetate + NADH + H+, EC 1.1.1.37, 1.1.1.299
   NAD+ + (S)-Malate <=> H+ + NADH + Oxaloacetate  (inside)
   Genes: LDH2 or MDH or LDH1

8. (S)-Malate + FAD <=> Oxaloacetate + FADH2, EC 1.1.5.4
   FAD + (S)-Malate <=> FADH2 + Oxaloacetate  (inside)
   Genes: TGME49_288500

9. Pyruvate + Thiamin diphosphate <=> 2-(alpha-Hydroxyethyl)thiamine diphosphate + CO2, EC 4.1.1.1, 2.2.1.6, 1.2.4.1
   Thiamin diphosphate + Pyruvate <=> 2-(alpha-Hydroxyethyl)thiamine diphosphate + CO2  (inside)
   Genes: PDHE1B or PDHE1A

10. Acetyl phosphate + H2O <=> Acetate + Orthophosphate, EC 3.6.1.7
   H2O + Acetyl phosphate <=> Acetate + Orthophosphate  (inside)
   Genes: TGME49_258940

11. ATP + Acetate <=> Diphosphate + Acetyl adenylate, EC 6.2.1.1
   Acetate + ATP <=> Diphosphate + Acetyl adenylate  (inside)
   Genes: TGME49_266640 or TGME49_232580

12. Acetyl adenylate + CoA <=> AMP + Acetyl-CoA, EC 6.2.1.1
   Acetyl adenylate + CoA <=> AMP + Acetyl-CoA  (inside)
   Genes: TGME49_232580 or TGME49_266640

13. ATP + Acetyl-CoA + HCO3- <=> ADP + Orthophosphate + Malonyl-CoA, EC 6.4.1.2
   ATP + HCO3- + Acetyl-CoA <=> ADP + Malonyl-CoA + Orthophosphate  (inside)
   Genes: ACC2 or ACC1

14. Acetyl-CoA + H2O <=> CoA + Acetate, EC 3.1.2.1
   H2O + Acetyl-CoA <=> Acetate + CoA  (inside)
   Genes: TGME49_231000

15. Acetaldehyde + NAD+ + H2O <=> Acetate + NADH + H+, EC 1.2.1.5, 1.2.1.3
   H2O + Acetaldehyde + NAD+ <=> H+ + Acetate + NADH  (inside)
   Genes: TGME49_264000 or TGME49_288450

16. 2 Acetyl-CoA <=> CoA + Acetoacetyl-CoA, EC 2.3.1.9, 2.3.1.16
   2 Acetyl-CoA <=> Acetoacetyl-CoA + CoA  (inside)
   Genes: TGME49_273740 or TGME49_301120

17. (S)-Malate <=> Fumarate + H2O, EC 4.2.1.2
   (S)-Malate <=> H2O + Fumarate  (inside)
   Genes: TGME49_267330